Transport, periplasmatic in Escherichia coli 3431 (part 1 of 6)
Subsystem of AGORA2 Escherichia coli 3431, a genome-scale metabolic model of Escherichia coli 3431, version 2.01. It holds 1137 reactions.

reaction | equation | compartment | EC | gene rule | PMID
1,5-Diaminopentane diffusion extracellular to periplasm | 1,5-Diaminopentane [extracellular space] <-> 1,5-Diaminopentane [periplasm] | several | - | - | -
1,5-Diaminopentane (cadaverine) export, periplasmatic | 1,5-Diaminopentane [cytosol] -> 1,5-Diaminopentane [periplasm] | several | - | - | -
1-hydroxy S-ibuprofen-glucuronide diffusion extracellular to periplasm | 1-hydroxy S-ibuprofen-glucuronide [extracellular space] <-> 1-hydroxy S-ibuprofen-glucuronide [periplasm] | several | - | - | -
Glucuronate transport in via proton symport (in),1-hydroxy S-ibuprofen-glucuronide, periplasmatic | 1-hydroxy S-ibuprofen-glucuronide [periplasm] + H+ [periplasm] -> 1-hydroxy S-ibuprofen-glucuronide [cytosol] + H+ [cytosol] | several | - | - | -
beta-glucuronidase reaction product export,1-hydroxy S-ibuprofen, periplasmatic | 1-hydroxy S-ibuprofen [cytosol] -> 1-hydroxy S-ibuprofen [periplasm] | several | - | - | -
1-hydroxy S-ibuprofen diffusion extracellular to periplasm | 1-hydroxy S-ibuprofen [extracellular space] <-> 1-hydroxy S-ibuprofen [periplasm] | several | - | - | -
1-OH-midazolam-glucuronide diffusion extracellular to periplasm | 1-OH-midazolam-glucuronide [extracellular space] <-> 1-OH-midazolam-glucuronide [periplasm] | several | - | - | -
Glucuronate transport in via proton symport 1-OH-midazolam-glucuronide, periplasmatic | 1-OH-midazolam-glucuronide [periplasm] + H+ [periplasm] -> 1-OH-midazolam-glucuronide [cytosol] + H+ [cytosol] | several | - | - | -
beta-glucuronidase reaction product export 1-OH-midazolam, periplasmatic | 1-OH-midazolam [cytosol] -> 1-OH-midazolam [periplasm] | several | - | - | -
1-OH-midazolam diffusion extracellular to periplasm | 1-OH-midazolam [extracellular space] <-> 1-OH-midazolam [periplasm] | several | - | - | -
2-Dehydro-3-deoxy-D-gluconate diffusion extracellular to periplasm | 2-Dehydro-3-deoxy-D-gluconate [extracellular space] <-> 2-Dehydro-3-deoxy-D-gluconate [periplasm] | several | - | - | -
2-dehydro-3-deoxy-D-gluconate transport via proton symport, reversible, periplasmatic | 2-Dehydro-3-deoxy-D-gluconate [periplasm] + H+ [periplasm] <-> 2-Dehydro-3-deoxy-D-gluconate [cytosol] + H+ [cytosol] | several | - | - | -
2-Demethylmenaquinone 8 diffusion extracellular to periplasm | 2-Demethylmenaquinone 8 [extracellular space] <-> 2-Demethylmenaquinone 8 [periplasm] | several | - | - | -
2-Demethylmenaquinone 8 uptake via ABC transporter, periplasmatic | 2-Demethylmenaquinone 8 [periplasm] + ATP [cytosol] + H2O [cytosol] -> 2-Demethylmenaquinone 8 [cytosol] + ADP [cytosol] + H+ [cytosol] + phosphate [cytosol] | several | - | - | -
2-hydroxy-atorvastatin-acyl-glucuronide diffusion extracellular to periplasm | 2-hydroxy-atorvastatin-acyl-glucuronide [extracellular space] <-> 2-hydroxy-atorvastatin-acyl-glucuronide [periplasm] | several | - | - | -
Glucuronate transport in via proton symport 2-hydroxy-atorvastatin-acyl-glucuronide, periplasmatic | 2-hydroxy-atorvastatin-acyl-glucuronide [periplasm] + H+ [periplasm] -> 2-hydroxy-atorvastatin-acyl-glucuronide [cytosol] + H+ [cytosol] | several | - | - | -
beta-glucuronidase reaction product export 2-hydroxy-atorvastatin-acid / ortho-hydroxy-atorvastatin acid, periplasmatic | 2-hydroxy-atorvastatin-acid / ortho-hydroxy-atorvastatin acid [cytosol] -> 2-hydroxy-atorvastatin-acid / ortho-hydroxy-atorvastatin acid [periplasm] | several | - | - | -
2-hydroxy-atorvastatin-acid / ortho-hydroxy-atorvastatin acid diffusion extracellular to periplasm | 2-hydroxy-atorvastatin-acid / ortho-hydroxy-atorvastatin acid [extracellular space] <-> 2-hydroxy-atorvastatin-acid / ortho-hydroxy-atorvastatin acid [periplasm] | several | - | - | -
2-hydroxy-atorvastatin-lactone-glucuronide diffusion extracellular to periplasm | 2-hydroxy-atorvastatin-lactone-glucuronide [extracellular space] <-> 2-hydroxy-atorvastatin-lactone-glucuronide [periplasm] | several | - | - | -
Glucuronate transport in via proton symport 2-hydroxy-atorvastatin-lactone-glucuronide, periplasmatic | 2-hydroxy-atorvastatin-lactone-glucuronide [periplasm] + H+ [periplasm] -> 2-hydroxy-atorvastatin-lactone-glucuronide [cytosol] + H+ [cytosol] | several | - | - | -
beta-glucuronidase reaction product export 2-hydroxy-atorvastatin-lactone / ortho-hydroxy-atorvastatin lactone, periplasmatic | 2-hydroxy-atorvastatin-lactone / ortho-hydroxy-atorvastatin lactone [cytosol] -> 2-hydroxy-atorvastatin-lactone / ortho-hydroxy-atorvastatin lactone [periplasm] | several | - | - | -
2-hydroxy-atorvastatin-lactone / ortho-hydroxy-atorvastatin lactone diffusion extracellular to periplasm | 2-hydroxy-atorvastatin-lactone / ortho-hydroxy-atorvastatin lactone [extracellular space] <-> 2-hydroxy-atorvastatin-lactone / ortho-hydroxy-atorvastatin lactone [periplasm] | several | - | - | -
2-hydroxy S-ibuprofen-glucuronide diffusion extracellular to periplasm | 2-hydroxy S-ibuprofen-glucuronide [extracellular space] <-> 2-hydroxy S-ibuprofen-glucuronide [periplasm] | several | - | - | -
Glucuronate transport in via proton symport (in),2-hydroxy S-ibuprofen-glucuronide, periplasmatic | 2-hydroxy S-ibuprofen-glucuronide [periplasm] + H+ [periplasm] -> 2-hydroxy S-ibuprofen-glucuronide [cytosol] + H+ [cytosol] | several | - | - | -
beta-glucuronidase reaction product export,2-hydroxy-S-ibuprofen, periplasmatic | 2-hydroxy-S-ibuprofen [cytosol] -> 2-hydroxy-S-ibuprofen [periplasm] | several | - | - | -
2-hydroxy-S-ibuprofen diffusion extracellular to periplasm | 2-hydroxy-S-ibuprofen [extracellular space] <-> 2-hydroxy-S-ibuprofen [periplasm] | several | - | - | -
2-Hydroxyphenylacetate diffusion extracellular to periplasm | 2-Hydroxyphenylacetate [extracellular space] <-> 2-Hydroxyphenylacetate [periplasm] | several | - | - | -
2-Hydroxyphenylacetate transport in via proton symport reversible, periplasmatic | 2-Hydroxyphenylacetate [periplasm] + H+ [periplasm] <-> 2-Hydroxyphenylacetate [cytosol] + H+ [cytosol] | several | - | - | -
2-Oxobutanoate diffusion extracellular to periplasm | 2-Oxobutanoate [extracellular space] <-> 2-Oxobutanoate [periplasm] | several | - | - | -
2-Oxobutanoate transport via proton symport, reversible, periplasmatic | 2-Oxobutanoate [periplasm] + H+ [periplasm] <-> 2-Oxobutanoate [cytosol] + H+ [cytosol] | several | - | - | -
2-Hydroxy Carbamazepine Glucuronide diffusion extracellular to periplasm | 2-Hydroxy Carbamazepine Glucuronide [extracellular space] <-> 2-Hydroxy Carbamazepine Glucuronide [periplasm] | several | - | - | -
Glucuronate transport in via proton symport 2-Hydroxy Carbamazepine Glucuronide, periplasmatic | 2-Hydroxy Carbamazepine Glucuronide [periplasm] + H+ [periplasm] -> 2-Hydroxy Carbamazepine Glucuronide [cytosol] + H+ [cytosol] | several | - | - | -
beta-glucuronidase reaction product export 2-Hydroxycarbamazepine, periplasmatic | 2-Hydroxycarbamazepine [cytosol] -> 2-Hydroxycarbamazepine [periplasm] | several | - | - | -
2-Hydroxycarbamazepine diffusion extracellular to periplasm | 2-Hydroxycarbamazepine [extracellular space] <-> 2-Hydroxycarbamazepine [periplasm] | several | - | - | -
2-Hydroxymetronidazole Glucuronide diffusion extracellular to periplasm | 2-Hydroxymetronidazole Glucuronide [extracellular space] <-> 2-Hydroxymetronidazole Glucuronide [periplasm] | several | - | - | -
Glucuronate transport in via proton symport 2-Hydroxymetronidazole Glucuronide, periplasmatic | 2-Hydroxymetronidazole Glucuronide [periplasm] + H+ [periplasm] -> 2-Hydroxymetronidazole Glucuronide [cytosol] + H+ [cytosol] | several | - | - | -
beta-glucuronidase reaction product export 2-Hydroxymetronidazole, periplasmatic | 2-Hydroxymetronidazole [cytosol] -> 2-Hydroxymetronidazole [periplasm] | several | - | - | -
2-Hydroxymetronidazole diffusion extracellular to periplasm | 2-Hydroxymetronidazole [extracellular space] <-> 2-Hydroxymetronidazole [periplasm] | several | - | - | -
L-dopa diffusion extracellular to periplasm | L-dopa [extracellular space] <-> L-dopa [periplasm] | several | - | - | -
L-Dopa/Dopamine antiport, periplasmatic | L-dopa [periplasm] + Dopamine [cytosol] <-> L-dopa [cytosol] + Dopamine [periplasm] | several | - | - | -
Dopamine diffusion extracellular to periplasm | Dopamine [extracellular space] <-> Dopamine [periplasm] | several | - | - | -
3-hydroxy S-ibuprofen-glucuronide diffusion extracellular to periplasm | 3-hydroxy S-ibuprofen-glucuronide [extracellular space] <-> 3-hydroxy S-ibuprofen-glucuronide [periplasm] | several | - | - | -
Glucuronate transport in via proton symport (in),3-hydroxy S-ibuprofen-glucuronide, periplasmatic | 3-hydroxy S-ibuprofen-glucuronide [periplasm] + H+ [periplasm] -> 3-hydroxy S-ibuprofen-glucuronide [cytosol] + H+ [cytosol] | several | - | - | -
beta-glucuronidase reaction product export,3-hydroxy S-ibuprofen, periplasmatic | 3-hydroxy S-ibuprofen [cytosol] -> 3-hydroxy S-ibuprofen [periplasm] | several | - | - | -
3-hydroxy S-ibuprofen diffusion extracellular to periplasm | 3-hydroxy S-ibuprofen [extracellular space] <-> 3-hydroxy S-ibuprofen [periplasm] | several | - | - | -
beta-glucuronidase reaction product export 3-methoxy-acetaminophen, periplasmatic | 3-methoxy-acetaminophen [cytosol] -> 3-methoxy-acetaminophen [periplasm] | several | - | - | -
3-methoxy-acetaminophen diffusion extracellular to periplasm | 3-methoxy-acetaminophen [extracellular space] <-> 3-methoxy-acetaminophen [periplasm] | several | - | - | -
3-Hydroxy Carbamazepine Glucuronide diffusion extracellular to periplasm | 3-Hydroxy Carbamazepine Glucuronide [extracellular space] <-> 3-Hydroxy Carbamazepine Glucuronide [periplasm] | several | - | - | -
Glucuronate transport in via proton symport 3-Hydroxy Carbamazepine Glucuronide, periplasmatic | 3-Hydroxy Carbamazepine Glucuronide [periplasm] + H+ [periplasm] -> 3-Hydroxy Carbamazepine Glucuronide [cytosol] + H+ [cytosol] | several | - | - | -
beta-glucuronidase reaction product export 3-Hydroxycarbamazepine, periplasmatic | 3-Hydroxycarbamazepine [cytosol] -> 3-Hydroxycarbamazepine [periplasm] | several | - | - | -
3-Hydroxycarbamazepine diffusion extracellular to periplasm | 3-Hydroxycarbamazepine [extracellular space] <-> 3-Hydroxycarbamazepine [periplasm] | several | - | - | -
3-Hydroxydesloratadine Glucuronide diffusion extracellular to periplasm | 3-Hydroxydesloratadine Glucuronide [extracellular space] <-> 3-Hydroxydesloratadine Glucuronide [periplasm] | several | - | - | -
Glucuronate transport in via proton symport 3-Hydroxydesloratadine Glucuronide, periplasmatic | 3-Hydroxydesloratadine Glucuronide [periplasm] + H+ [periplasm] -> 3-Hydroxydesloratadine Glucuronide [cytosol] + H+ [cytosol] | several | - | - | -
beta-glucuronidase reaction product export 3-Hydroxydesloratadine, periplasmatic | 3-Hydroxydesloratadine [cytosol] -> 3-Hydroxydesloratadine [periplasm] | several | - | - | -
3-Hydroxydesloratadine diffusion extracellular to periplasm | 3-Hydroxydesloratadine [extracellular space] <-> 3-Hydroxydesloratadine [periplasm] | several | - | - | -
3-Hydroxy N-Desethylamiodarone Glucuronide (3-Hydroxy_MDEA_Glc) (M15) diffusion extracellular to periplasm | 3-Hydroxy N-Desethylamiodarone Glucuronide (3-Hydroxy_MDEA_Glc) (M15) [extracellular space] <-> 3-Hydroxy N-Desethylamiodarone Glucuronide (3-Hydroxy_MDEA_Glc) (M15) [periplasm] | several | - | - | -
Glucuronate transport in via proton symport 3-Hydroxy N-Desethylamiodarone Glucuronide (3-Hydroxy_MDEA_Glc) (M15), periplasmatic | 3-Hydroxy N-Desethylamiodarone Glucuronide (3-Hydroxy_MDEA_Glc) (M15) [periplasm] + H+ [periplasm] -> 3-Hydroxy N-Desethylamiodarone Glucuronide (3-Hydroxy_MDEA_Glc) (M15) [cytosol] + H+ [cytosol] | several | - | - | -
beta-glucuronidase reaction product export 3-Hydroxy N-Desethylamiodarone (3-Hydroxy_MDEA) (M8), periplasmatic | 3-Hydroxy N-Desethylamiodarone (3-Hydroxy_MDEA) (M8) [cytosol] -> 3-Hydroxy N-Desethylamiodarone (3-Hydroxy_MDEA) (M8) [periplasm] | several | - | - | -
3-Hydroxy N-Desethylamiodarone (3-Hydroxy_MDEA) (M8) diffusion extracellular to periplasm | 3-Hydroxy N-Desethylamiodarone (3-Hydroxy_MDEA) (M8) [extracellular space] <-> 3-Hydroxy N-Desethylamiodarone (3-Hydroxy_MDEA) (M8) [periplasm] | several | - | - | -
3-Hydroxymorphinan O-Glucuronide diffusion extracellular to periplasm | 3-Hydroxymorphinan O-Glucuronide [extracellular space] <-> 3-Hydroxymorphinan O-Glucuronide [periplasm] | several | - | - | -
Glucuronate transport in via proton symport 3-Hydroxymorphinan O-Glucuronide, periplasmatic | 3-Hydroxymorphinan O-Glucuronide [periplasm] + H+ [periplasm] -> 3-Hydroxymorphinan O-Glucuronide [cytosol] + H+ [cytosol] | several | - | - | -
beta-glucuronidase reaction product export 3-Hydroxymorphinan, periplasmatic | 3-Hydroxymorphinan [cytosol] -> 3-Hydroxymorphinan [periplasm] | several | - | - | -
3-Hydroxymorphinan diffusion extracellular to periplasm | 3-Hydroxymorphinan [extracellular space] <-> 3-Hydroxymorphinan [periplasm] | several | - | - | -
4-Aminobutanoate diffusion extracellular to periplasm | 4-Aminobutanoate [extracellular space] <-> 4-Aminobutanoate [periplasm] | several | - | - | -
4-aminobutyrate reversible transport in via proton symport, irreversible, periplasmatic | 4-Aminobutanoate [periplasm] + H+ [periplasm] -> 4-Aminobutanoate [cytosol] + H+ [cytosol] | several | - | - | -
4-aminobutyrate/glutamate antiport, periplasmatic | 4-Aminobutanoate [cytosol] + L-glutamate [periplasm] <-> 4-Aminobutanoate [periplasm] + L-glutamate [cytosol] | several | - | - | -
4-Aminobenzoate diffusion extracellular to periplasm | 4-Aminobenzoate [extracellular space] <-> 4-Aminobenzoate [periplasm] | several | - | - | -
4-aminobenzoic acid transport via proton symport, periplasmatic | 4-Aminobenzoate [periplasm] + H+ [periplasm] -> 4-Aminobenzoate [cytosol] + H+ [cytosol] | several | - | - | -
4-Dehydroxytempol 1-O-Glucuronide diffusion extracellular to periplasm | 4-Dehydroxytempol 1-O-Glucuronide [extracellular space] <-> 4-Dehydroxytempol 1-O-Glucuronide [periplasm] | several | - | - | -
Glucuronate transport in via proton symport 4-Dehydroxytempol 1-O-Glucuronide, periplasmatic | 4-Dehydroxytempol 1-O-Glucuronide [periplasm] + H+ [periplasm] -> 4-Dehydroxytempol 1-O-Glucuronide [cytosol] + H+ [cytosol] | several | - | - | -
beta-glucuronidase reaction product export 4-Dehydroxytempol, periplasmatic | 4-Dehydroxytempol [cytosol] -> 4-Dehydroxytempol [periplasm] | several | - | - | -
4-Dehydroxytempol diffusion extracellular to periplasm | 4-Dehydroxytempol [extracellular space] <-> 4-Dehydroxytempol [periplasm] | several | - | - | -
4-OH-midazolam-glucuronide diffusion extracellular to periplasm | 4-OH-midazolam-glucuronide [extracellular space] <-> 4-OH-midazolam-glucuronide [periplasm] | several | - | - | -
Glucuronate transport in via proton symport 4-OH-midazolam-glucuronide, periplasmatic | 4-OH-midazolam-glucuronide [periplasm] + H+ [periplasm] -> 4-OH-midazolam-glucuronide [cytosol] + H+ [cytosol] | several | - | - | -
beta-glucuronidase reaction product export 4-OH-midazolam, periplasmatic | 4-OH-midazolam [cytosol] -> 4-OH-midazolam [periplasm] | several | - | - | -
4-OH-midazolam diffusion extracellular to periplasm | 4-OH-midazolam [extracellular space] <-> 4-OH-midazolam [periplasm] | several | - | - | -
4-Hydroxydiclofenac Glucuronide diffusion extracellular to periplasm | 4-Hydroxydiclofenac Glucuronide [extracellular space] <-> 4-Hydroxydiclofenac Glucuronide [periplasm] | several | - | - | -
Glucuronate transport in via proton symport 4-Hydroxydiclofenac Glucuronide, periplasmatic | 4-Hydroxydiclofenac Glucuronide [periplasm] + H+ [periplasm] -> 4-Hydroxydiclofenac Glucuronide [cytosol] + H+ [cytosol] | several | - | - | -
beta-glucuronidase reaction product export 4-Hydroxydiclofenac, periplasmatic | 4-Hydroxydiclofenac [cytosol] -> 4-Hydroxydiclofenac [periplasm] | several | - | - | -
4-Hydroxydiclofenac diffusion extracellular to periplasm | 4-Hydroxydiclofenac [extracellular space] <-> 4-Hydroxydiclofenac [periplasm] | several | - | - | -
4-Hydroxybenzyl Ketoprofen Glucuronide diffusion extracellular to periplasm | 4-Hydroxybenzyl Ketoprofen Glucuronide [extracellular space] <-> 4-Hydroxybenzyl Ketoprofen Glucuronide [periplasm] | several | - | - | -
Glucuronate transport in via proton symport 4-Hydroxybenzyl Ketoprofen Glucuronide, periplasmatic | 4-Hydroxybenzyl Ketoprofen Glucuronide [periplasm] + H+ [periplasm] -> 4-Hydroxybenzyl Ketoprofen Glucuronide [cytosol] + H+ [cytosol] | several | - | - | -
beta-glucuronidase reaction product export 4-Hydroxybenzyl Ketoprofen, periplasmatic | 4-Hydroxybenzyl Ketoprofen [cytosol] -> 4-Hydroxybenzyl Ketoprofen [periplasm] | several | - | - | -
4-Hydroxybenzyl Ketoprofen diffusion extracellular to periplasm | 4-Hydroxybenzyl Ketoprofen [extracellular space] <-> 4-Hydroxybenzyl Ketoprofen [periplasm] | several | - | - | -
4-Hydroxy Levamisole Glucuronide diffusion extracellular to periplasm | 4-Hydroxy Levamisole Glucuronide [extracellular space] <-> 4-Hydroxy Levamisole Glucuronide [periplasm] | several | - | - | -
Glucuronate transport in via proton symport 4-Hydroxy Levamisole Glucuronide, periplasmatic | 4-Hydroxy Levamisole Glucuronide [periplasm] + H+ [periplasm] -> 4-Hydroxy Levamisole Glucuronide [cytosol] + H+ [cytosol] | several | - | - | -
beta-glucuronidase reaction product export 4-Hydroxy Levamisole (M1), periplasmatic | 4-Hydroxy Levamisole (M1) [cytosol] -> 4-Hydroxy Levamisole (M1) [periplasm] | several | - | - | -
4-Hydroxy Levamisole (M1) diffusion extracellular to periplasm | 4-Hydroxy Levamisole (M1) [extracellular space] <-> 4-Hydroxy Levamisole (M1) [periplasm] | several | - | - | -
4-Hydroxymethamphetamine Glucuronide diffusion extracellular to periplasm | 4-Hydroxymethamphetamine Glucuronide [extracellular space] <-> 4-Hydroxymethamphetamine Glucuronide [periplasm] | several | - | - | -
Glucuronate transport in via proton symport 4-Hydroxymethamphetamine Glucuronide, periplasmatic | 4-Hydroxymethamphetamine Glucuronide [periplasm] + H+ [periplasm] -> 4-Hydroxymethamphetamine Glucuronide [cytosol] + H+ [cytosol] | several | - | - | -
beta-glucuronidase reaction product export 4-Hydroxymethamphetamine, periplasmatic | 4-Hydroxymethamphetamine [cytosol] -> 4-Hydroxymethamphetamine [periplasm] | several | - | - | -
4-Hydroxymethamphetamine diffusion extracellular to periplasm | 4-Hydroxymethamphetamine [extracellular space] <-> 4-Hydroxymethamphetamine [periplasm] | several | - | - | -
4-Hydroxypropranolol Glucuronide diffusion extracellular to periplasm | 4-Hydroxypropranolol Glucuronide [extracellular space] <-> 4-Hydroxypropranolol Glucuronide [periplasm] | several | - | - | -
Glucuronate transport in via proton symport 4-Hydroxypropranolol Glucuronide, periplasmatic | 4-Hydroxypropranolol Glucuronide [periplasm] + H+ [periplasm] -> 4-Hydroxypropranolol Glucuronide [cytosol] + H+ [cytosol] | several | - | - | -
beta-glucuronidase reaction product export 4-Hydroxypropanolol, periplasmatic | 4-Hydroxypropanolol [cytosol] -> 4-Hydroxypropanolol [periplasm] | several | - | - | -
4-Hydroxypropanolol diffusion extracellular to periplasm | 4-Hydroxypropanolol [extracellular space] <-> 4-Hydroxypropanolol [periplasm] | several | - | - | -
4-Hydroxy Triazolam Glucuronide diffusion extracellular to periplasm | 4-Hydroxy Triazolam Glucuronide [extracellular space] <-> 4-Hydroxy Triazolam Glucuronide [periplasm] | several | - | - | -
Glucuronate transport in via proton symport 4-Hydroxy Triazolam Glucuronide, periplasmatic | 4-Hydroxy Triazolam Glucuronide [periplasm] + H+ [periplasm] -> 4-Hydroxy Triazolam Glucuronide [cytosol] + H+ [cytosol] | several | - | - | -
beta-glucuronidase reaction product export 4-Hydroxytriazolam, periplasmatic | 4-Hydroxytriazolam [cytosol] -> 4-Hydroxytriazolam [periplasm] | several | - | - | -
4-Hydroxytriazolam diffusion extracellular to periplasm | 4-Hydroxytriazolam [extracellular space] <-> 4-Hydroxytriazolam [periplasm] | several | - | - | -
4-Hydroxyvoriconazole Glucuronide diffusion extracellular to periplasm | 4-Hydroxyvoriconazole Glucuronide [extracellular space] <-> 4-Hydroxyvoriconazole Glucuronide [periplasm] | several | - | - | -
Glucuronate transport in via proton symport 4-Hydroxyvoriconazole Glucuronide, periplasmatic | 4-Hydroxyvoriconazole Glucuronide [periplasm] + H+ [periplasm] -> 4-Hydroxyvoriconazole Glucuronide [cytosol] + H+ [cytosol] | several | - | - | -
beta-glucuronidase reaction product export 4-Hydroxyvoriconazole, periplasmatic | 4-Hydroxyvoriconazole [cytosol] -> 4-Hydroxyvoriconazole [periplasm] | several | - | - | -
4-Hydroxyvoriconazole diffusion extracellular to periplasm | 4-Hydroxyvoriconazole [extracellular space] <-> 4-Hydroxyvoriconazole [periplasm] | several | - | - | -
5-Fluorouracil diffusion extracellular to periplasm | 5-Fluorouracil [extracellular space] <-> 5-Fluorouracil [periplasm] | several | - | - | -
5-Fluorouracil transport via Faciliated Diffusion, periplasmatic | 5-Fluorouracil [periplasm] <-> 5-Fluorouracil [cytosol] | several | - | - | -
5-Methyltetrahydrofolate diffusion extracellular to periplasm | 5-Methyltetrahydrofolate [extracellular space] <-> 5-Methyltetrahydrofolate [periplasm] | several | - | - | -
5-hydroxy-fluvastatin-glucuronide diffusion extracellular to periplasm | 5-hydroxy-fluvastatin-glucuronide [extracellular space] <-> 5-hydroxy-fluvastatin-glucuronide [periplasm] | several | - | - | -
Glucuronate transport in via proton symport 5-hydroxy-fluvastatin-glucuronide, periplasmatic | 5-hydroxy-fluvastatin-glucuronide [periplasm] + H+ [periplasm] -> 5-hydroxy-fluvastatin-glucuronide [cytosol] + H+ [cytosol] | several | - | - | -
beta-glucuronidase reaction product export 5-hydroxy-fluvastatin, periplasmatic | 5-hydroxy-fluvastatin [cytosol] -> 5-hydroxy-fluvastatin [periplasm] | several | - | - | -
5-hydroxy-fluvastatin diffusion extracellular to periplasm | 5-hydroxy-fluvastatin [extracellular space] <-> 5-hydroxy-fluvastatin [periplasm] | several | - | - | -
5-Hydroxy-Sulfapyridine-O-Glucuronide diffusion extracellular to periplasm | 5-Hydroxy-Sulfapyridine-O-Glucuronide [extracellular space] <-> 5-Hydroxy-Sulfapyridine-O-Glucuronide [periplasm] | several | - | - | -
Glucuronate transport in via proton symport 5-Hydroxy-Sulfapyridine-O-Glucuronide, periplasmatic | 5-Hydroxy-Sulfapyridine-O-Glucuronide [periplasm] + H+ [periplasm] -> 5-Hydroxy-Sulfapyridine-O-Glucuronide [cytosol] + H+ [cytosol] | several | - | - | -
beta-glucuronidase reaction product export 5-Hydroxy-Sulfapyridine, periplasmatic | 5-Hydroxy-Sulfapyridine [cytosol] -> 5-Hydroxy-Sulfapyridine [periplasm] | several | - | - | -
5-Hydroxy-Sulfapyridine diffusion extracellular to periplasm | 5-Hydroxy-Sulfapyridine [extracellular space] <-> 5-Hydroxy-Sulfapyridine [periplasm] | several | - | - | -
6-beta-OH-gliclazide-glucuronide diffusion extracellular to periplasm | 6-beta-OH-gliclazide-glucuronide [extracellular space] <-> 6-beta-OH-gliclazide-glucuronide [periplasm] | several | - | - | -
Glucuronate transport in via proton symport 6-beta-OH-gliclazide-glucuronide, periplasmatic | 6-beta-OH-gliclazide-glucuronide [periplasm] + H+ [periplasm] -> 6-beta-OH-gliclazide-glucuronide [cytosol] + H+ [cytosol] | several | - | - | -
beta-glucuronidase reaction product export 6-beta-OH-gliclazide, periplasmatic | 6-beta-OH-gliclazide [cytosol] -> 6-beta-OH-gliclazide [periplasm] | several | - | - | -
6-beta-OH-gliclazide diffusion extracellular to periplasm | 6-beta-OH-gliclazide [extracellular space] <-> 6-beta-OH-gliclazide [periplasm] | several | - | - | -
6-hydroxy-fluvastatin-glucuronide diffusion extracellular to periplasm | 6-hydroxy-fluvastatin-glucuronide [extracellular space] <-> 6-hydroxy-fluvastatin-glucuronide [periplasm] | several | - | - | -
Glucuronate transport in via proton symport 6-hydroxy-fluvastatin-glucuronide, periplasmatic | 6-hydroxy-fluvastatin-glucuronide [periplasm] + H+ [periplasm] -> 6-hydroxy-fluvastatin-glucuronide [cytosol] + H+ [cytosol] | several | - | - | -
beta-glucuronidase reaction product export 6-hydroxy-fluvastatin, periplasmatic | 6-hydroxy-fluvastatin [cytosol] -> 6-hydroxy-fluvastatin [periplasm] | several | - | - | -
6-hydroxy-fluvastatin diffusion extracellular to periplasm | 6-hydroxy-fluvastatin [extracellular space] <-> 6-hydroxy-fluvastatin [periplasm] | several | - | - | -
7-Aminoclonazepam diffusion extracellular to periplasm | 7-Aminoclonazepam [extracellular space] <-> 7-Aminoclonazepam [periplasm] | several | - | - | -
7-beta-OH-gliclazide-glucuronide diffusion extracellular to periplasm | 7-beta-OH-gliclazide-glucuronide [extracellular space] <-> 7-beta-OH-gliclazide-glucuronide [periplasm] | several | - | - | -
Glucuronate transport in via proton symport (in),7-beta-OH-gliclazide-glucuronide, periplasmatic | 7-beta-OH-gliclazide-glucuronide [periplasm] + H+ [periplasm] -> 7-beta-OH-gliclazide-glucuronide [cytosol] + H+ [cytosol] | several | - | - | -
beta-glucuronidase reaction product export,7-beta-OH-gliclazide, periplasmatic | 7-beta-OH-gliclazide [cytosol] -> 7-beta-OH-gliclazide [periplasm] | several | - | - | -
7-beta-OH-gliclazide diffusion extracellular to periplasm | 7-beta-OH-gliclazide [extracellular space] <-> 7-beta-OH-gliclazide [periplasm] | several | - | - | -
7-Dehydrochenodeoxycholate diffusion extracellular to periplasm | 7-Dehydrochenodeoxycholate [extracellular space] <-> 7-Dehydrochenodeoxycholate [periplasm] | several | - | - | -
3alpha,12alpha-Dihydroxy-7-oxo-5beta-cholanate diffusion extracellular to periplasm | 3alpha,12alpha-Dihydroxy-7-oxo-5beta-cholanate [extracellular space] <-> 3alpha,12alpha-Dihydroxy-7-oxo-5beta-cholanate [periplasm] | several | - | - | -
Bile acid transport, 7-Dehydrocholate, periplasmatic | 3alpha,12alpha-Dihydroxy-7-oxo-5beta-cholanate [periplasm] + H+ [periplasm] <-> 3alpha,12alpha-Dihydroxy-7-oxo-5beta-cholanate [cytosol] + H+ [cytosol] | several | - | - | -
7-hydroxy-Efavirenz Glucuronide diffusion extracellular to periplasm | 7-hydroxy-Efavirenz Glucuronide [extracellular space] <-> 7-hydroxy-Efavirenz Glucuronide [periplasm] | several | - | - | -
Glucuronate transport in via proton symport 7-hydroxy-Efavirenz Glucuronide, periplasmatic | 7-hydroxy-Efavirenz Glucuronide [periplasm] + H+ [periplasm] -> 7-hydroxy-Efavirenz Glucuronide [cytosol] + H+ [cytosol] | several | - | - | -
beta-glucuronidase reaction product export 7-hydroxy-Efavirenz, periplasmatic | 7-hydroxy-Efavirenz [cytosol] -> 7-hydroxy-Efavirenz [periplasm] | several | - | - | -
7-hydroxy-Efavirenz diffusion extracellular to periplasm | 7-hydroxy-Efavirenz [extracellular space] <-> 7-hydroxy-Efavirenz [periplasm] | several | - | - | -
8,14-Dihydroxyefavirenz Glucuronide diffusion extracellular to periplasm | 8,14-Dihydroxyefavirenz Glucuronide [extracellular space] <-> 8,14-Dihydroxyefavirenz Glucuronide [periplasm] | several | - | - | -
Glucuronate transport in via proton symport 8 14-Dihydroxyefavirenz Glucuronide, periplasmatic | 8,14-Dihydroxyefavirenz Glucuronide [periplasm] + H+ [periplasm] -> 8,14-Dihydroxyefavirenz Glucuronide [cytosol] + H+ [cytosol] | several | - | - | -
beta-glucuronidase reaction product export 8 14-Dihydroxyefavirenz, periplasmatic | 8,14-Dihydroxyefavirenz [cytosol] -> 8,14-Dihydroxyefavirenz [periplasm] | several | - | - | -
8,14-Dihydroxyefavirenz diffusion extracellular to periplasm | 8,14-Dihydroxyefavirenz [extracellular space] <-> 8,14-Dihydroxyefavirenz [periplasm] | several | - | - | -
8-hydroxy-Efavirenz Glucuronide diffusion extracellular to periplasm | 8-hydroxy-Efavirenz Glucuronide [extracellular space] <-> 8-hydroxy-Efavirenz Glucuronide [periplasm] | several | - | - | -
Glucuronate transport in via proton symport 8-hydroxy-Efavirenz Glucuronide, periplasmatic | 8-hydroxy-Efavirenz Glucuronide [periplasm] + H+ [periplasm] -> 8-hydroxy-Efavirenz Glucuronide [cytosol] + H+ [cytosol] | several | - | - | -
beta-glucuronidase reaction product export 8-hydroxy-Efavirenz, periplasmatic | 8-hydroxy-Efavirenz [cytosol] -> 8-hydroxy-Efavirenz [periplasm] | several | - | - | -
8-hydroxy-Efavirenz diffusion extracellular to periplasm | 8-hydroxy-Efavirenz [extracellular space] <-> 8-hydroxy-Efavirenz [periplasm] | several | - | - | -
acetoacetate diffusion extracellular to periplasm | Acetoacetate [extracellular space] <-> Acetoacetate [periplasm] | several | - | - | -
Acetoacetate Transport via Proton Symport, periplasmatic | Acetoacetate [periplasm] + H+ [periplasm] <-> Acetoacetate [cytosol] + H+ [cytosol] | several | - | - | -
acetaldehyde diffusion extracellular to periplasm | Acetaldehyde [extracellular space] <-> Acetaldehyde [periplasm] | several | - | - | -
Acetaldehyde Reversible Transport, periplasmatic | Acetaldehyde [periplasm] <-> Acetaldehyde [cytosol] | several | - | - | -
N-acetyl-D-glucosamine diffusion extracellular to periplasm | N-acetyl-D-glucosamine [extracellular space] <-> N-acetyl-D-glucosamine [periplasm] | several | - | - | -
N-Acetyl-D-glucosamine transport via PEP:Pyr PTS, periplasmatic | N-acetyl-D-glucosamine [periplasm] + Phosphoenolpyruvate [cytosol] -> N-acetyl-D-glucosamine 6-phosphate(2-) [cytosol] + Pyruvate [cytosol] | several | - | - | -
Acetaminophen glucuronide diffusion extracellular to periplasm | Acetaminophen glucuronide [extracellular space] <-> Acetaminophen glucuronide [periplasm] | several | - | - | -
Glucuronate transport in via proton symport Acetaminophen glucuronide, periplasmatic | Acetaminophen glucuronide [periplasm] + H+ [periplasm] -> Acetaminophen glucuronide [cytosol] + H+ [cytosol] | several | - | - | -
Acetaminophen Glucuronide diffusion extracellular to periplasm | Acetaminophen Glucuronide [extracellular space] <-> Acetaminophen Glucuronide [periplasm] | several | - | - | -
Glucuronate transport in via proton symport Acetaminophen Glucuronide, periplasmatic | Acetaminophen Glucuronide [periplasm] + H+ [periplasm] -> Acetaminophen Glucuronide [cytosol] + H+ [cytosol] | several | - | - | -
beta-glucuronidase reaction product export Acetaminophen, periplasmatic | acetaminophen/ paracetamol [cytosol] -> acetaminophen/ paracetamol [periplasm] | several | - | - | -
acetaminophen/ paracetamol diffusion extracellular to periplasm | acetaminophen/ paracetamol [extracellular space] <-> acetaminophen/ paracetamol [periplasm] | several | - | - | -
Acetyl 4-Aminobenzoylglycine Glucuronide diffusion extracellular to periplasm | Acetyl 4-Aminobenzoylglycine Glucuronide [extracellular space] <-> Acetyl 4-Aminobenzoylglycine Glucuronide [periplasm] | several | - | - | -
Glucuronate transport in via proton symport Acetyl 4-Aminobenzoylglycine Glucuronide, periplasmatic | Acetyl 4-Aminobenzoylglycine Glucuronide [periplasm] + H+ [periplasm] -> Acetyl 4-Aminobenzoylglycine Glucuronide [cytosol] + H+ [cytosol] | several | - | - | -
beta-glucuronidase reaction product export Acetyl 4-Aminobenzoylglycine, periplasmatic | Acetyl 4-Aminobenzoylglycine [cytosol] -> Acetyl 4-Aminobenzoylglycine [periplasm] | several | - | - | -
Acetyl 4-Aminobenzoylglycine diffusion extracellular to periplasm | Acetyl 4-Aminobenzoylglycine [extracellular space] <-> Acetyl 4-Aminobenzoylglycine [periplasm] | several | - | - | -
acetate diffusion extracellular to periplasm | Acetate [extracellular space] <-> Acetate [periplasm] | several | - | - | -
acetate transporter, periplasmatic | Acetate [periplasm] <-> Acetate [cytosol] | several | - | - | -
Adenosine diffusion extracellular to periplasm | Adenosine [extracellular space] <-> Adenosine [periplasm] | several | - | - | -
Adenosine Transport Cnt3, periplasmatic | Adenosine [periplasm] + H+ [periplasm] <-> Adenosine [cytosol] + H+ [cytosol] | several | - | - | -
Adenosylcobalamin diffusion extracellular to periplasm | Adenosylcobalamin [extracellular space] <-> Adenosylcobalamin [periplasm] | several | - | - | -
Adenosylcobalamin transport via ABC system, periplasmatic | Adenosylcobalamin [periplasm] + ATP [cytosol] + H2O [cytosol] -> Adenosylcobalamin [cytosol] + ADP [cytosol] + H+ [cytosol] + phosphate [cytosol] | several | - | - | -
Release of B12 by SIMPle Diffusion, periplasmatic | Adenosylcobalamin [cytosol] -> Adenosylcobalamin [periplasm] | several | - | - | -
2-Oxoglutarate diffusion extracellular to periplasm | 2-Oxoglutarate [extracellular space] <-> 2-Oxoglutarate [periplasm] | several | - | - | -
2-oxoglutarate reversible transport via symport, periplasmatic | 2-Oxoglutarate [periplasm] + H+ [periplasm] <-> 2-Oxoglutarate [cytosol] + H+ [cytosol] | several | - | - | -
L-alanyl-L-aspartate diffusion extracellular to periplasm | L-alanyl-L-aspartate [extracellular space] <-> L-alanyl-L-aspartate [periplasm] | several | - | - | -
L-alanyl-L-aspartate transport via ABC system, periplasmatic | L-alanyl-L-aspartate [periplasm] + ATP [cytosol] + H2O [cytosol] -> ADP [cytosol] + L-alanyl-L-aspartate [cytosol] + H+ [cytosol] + phosphate [cytosol] | several | - | - | -
L-alanyl-L-glutamine diffusion extracellular to periplasm | L-alanyl-L-glutamine [extracellular space] <-> L-alanyl-L-glutamine [periplasm] | several | - | - | -
L-alanyl-L-glutamine transport via ABC system, periplasmatic | L-alanyl-L-glutamine [periplasm] + ATP [cytosol] + H2O [cytosol] -> ADP [cytosol] + L-alanyl-L-glutamine [cytosol] + H+ [cytosol] + phosphate [cytosol] | several | - | - | -
L-alanyl-L-glutamate diffusion extracellular to periplasm | L-alanyl-L-glutamate [extracellular space] <-> L-alanyl-L-glutamate [periplasm] | several | - | - | -
L-alanyl-L-glutamate transport via ABC system, periplasmatic | L-alanyl-L-glutamate [periplasm] + ATP [cytosol] + H2O [cytosol] -> ADP [cytosol] + L-alanyl-L-glutamate [cytosol] + H+ [cytosol] + phosphate [cytosol] | several | - | - | -
L-alanylglycine diffusion extracellular to periplasm | L-alanylglycine [extracellular space] <-> L-alanylglycine [periplasm] | several | - | - | -